1262829.0 (lanl/friendlyNets): Nicotinate and nicotinamide metabolism
Organism: Clostridium sp. CAG:628
4 reactions and 1 gene.
The model file names no subsystems; reactions are grouped by the subsystem or pathway that their identifiers have in BiGG, VMH, KEGG or MetaCyc, so a group may be only a fragment of its pathway.

1. N-Ribosylnicotinamide:orthophosphate ribosyltransferase (rxn01646_c0), EC 2.4.2.1
   N-Ribosylnicotinamide + Phosphate ⇌ Nicotinamide + H+ + Ribose 1-phosphate  (cytosol)
   Genes: CDE99318.1

2. Nicotinate D-ribonucleoside:orthophosphate ribosyltransferase (rxn01647_c0), EC 2.4.2.1
   Nicotinate D-ribonucleoside + Phosphate ⇌ Niacin + H+ + Ribose 1-phosphate  (cytosol)
   Genes: CDE99318.1

3. NADP+ 2'-phosphohydrolase (rxn00088_c0), EC 3.1.3.-, 3.1.3.2
   H2O + NADP → NAD + Phosphate  (cytosol)

4. ATP:beta-D-ribosylnicotinate 5-phosphotransferase (rxn02401_c0), EC 2.7.1.173, 2.7.1.22
   ATP + Nicotinate D-ribonucleoside → ADP + H+ + Nicotinate ribonucleotide  (cytosol)